One subsystem of Model Exported from COBRA Toolbox (hongzhonglu/yeast_GEM_multi_omics_analysis), a genome-scale metabolic model of Saccharomyces cerevisiae S288C: 10 reactions and 7 genes.

- ATP + PRPP → 5-phosphoribosyl-ATP + diphosphate in the cytoplasm. ATP phosphoribosyltransferase, encoded by HIS1 [YER055C].
- 5-phosphoribosyl-ATP + H2O → 1-(5-phosphoribosyl)-5'-AMP + diphosphate + H+ in the cytoplasm. phosphoribosyl-ATP pyrophosphatase, encoded by HIS4 [YCL030C].
- 1-(5-phosphoribosyl)-5'-AMP + H2O → 1-(5-phospho-D-ribosyl)-5-[(5-phospho-D-ribosylamino)methylideneamino]imidazole-4-carboxamide in the cytoplasm. phosphoribosyl-AMP cyclohydrolase, encoded by HIS4 [YCL030C].
- 1-(5-phospho-D-ribosyl)-5-[(5-phospho-D-ribosylamino)methylideneamino]imidazole-4-carboxamide → 5-[(5-phospho-1-deoxy-D-ribulos-1-ylamino)methylideneamino]-1-(5-phospho-D-ribosyl)imidazole-4-carboxamide in the cytoplasm. 1-(5-phosphoribosyl)-5-[(5-phosphoribosylamino)methylideneamino)imidazole-4-carboxamide isomerase, encoded by HIS6 [YIL020C].
- 5-[(5-phospho-1-deoxy-D-ribulos-1-ylamino)methylideneamino]-1-(5-phospho-D-ribosyl)imidazole-4-carboxamide + L-glutamine → AICAR + D-erythro-1-(imidazol-4-yl)glycerol 3-phosphate + H+ + L-glutamate in the cytoplasm. Imidazole-glycerol-3-phosphate synthase, encoded by HIS7 [YBR248C].
- D-erythro-1-(imidazol-4-yl)glycerol 3-phosphate → 3-(imidazol-4-yl)-2-oxopropyl dihydrogen phosphate + H2O in the cytoplasm. imidazoleglycerol-phosphate dehydratase, encoded by HIS3 [YOR202W].
- 3-(imidazol-4-yl)-2-oxopropyl dihydrogen phosphate + L-glutamate → 2-oxoglutarate + L-histidinol phosphate in the cytoplasm. histidinol-phosphate transaminase, encoded by HIS5 [YIL116W].
- H2O + L-histidinol phosphate → L-histidinol + phosphate in the cytoplasm. histidinol-phosphatase, encoded by HIS2 [YFR025C].
- H2O + L-histidinol + 2 NAD → 3 H+ + L-histidine + 2 NADH in the cytoplasm. histidinol dehydrogenase, encoded by HIS4 [YCL030C].
- H2O + raffinose → D-fructose + melibiose in the cytoplasm. raffinose invertase, no gene assigned. model.S(612,2007) curated (PR #222)

Genes: HIS6, HIS1, HIS4, HIS2, HIS5, HIS7, HIS3

Subsystem: Histidine metabolism